Cardiolipin Biosynthesis CL(16:0/17:0/a-17:0/i-22:0) (SMP0664414)

Organism: Rattus norvegicus
Category: Metabolite Pathway / Metabolic
Propagated by homology from SMP0223904

Summary:
Cardiolipin (CL) is an important component of the inner mitochondrial membrane where it constitutes about 20% of the total lipid composition. It is essential for the optimal function of numerous enzymes that are involved in mitochondrial energy metabolism (Wikipedia). Cardiolipin biosynthesis occurs mainly in the mitochondria, but there also exists an alternative synthesis route for CDP-diacylglycerol that takes place in the endoplasmic reticulum. This second route may supplement this pathway. All membrane-localized enzymes are coloured dark green in the image. First, dihydroxyacetone phosphate (or glycerone phosphate) from glycolysis is used by the cytosolic enzyme glycerol-3-phosphate dehydrogenase [NAD(+)] to synthesize sn-glycerol 3-phosphate. Second, the mitochondrial outer membrane enzyme glycerol-3-phosphate acyltransferase esterifies an acyl-group to the sn-1 position of sn-glycerol 3-phosphate to form 1-acyl-sn-glycerol 3-phosphate (lysophosphatidic acid or LPA). Third, the enzyme 1-acyl-sn-glycerol-3-phosphate acyltransferase converts LPA into phosphatidic acid (PA or 1,2-diacyl-sn-glycerol 3-phosphate) by esterifying an acyl-group to the sn-2 position of the glycerol backbone. PA is then transferred to the inner mitochondrial membrane to continue cardiolipin synthesis. Fourth, magnesium-dependent phosphatidate cytidylyltransferase catalyzes the conversion of PA into CDP-diacylglycerol. Fifth, CDP-diacylglycerol--glycerol-3-phosphate 3-phosphatidyltransferase synthesizes phosphatidylglycerophosphate (PGP). Sixth, phosphatidylglycerophosphatase and protein-tyrosine phosphatase dephosphorylates PGP to form phosphatidylglycerol (PG). Last, cardiolipin synthase catalyzes the synthesis of cardiolipin by transferring a phosphatidyl group from a second CDP-diacylglycerol to PG. It requires a divalent metal cation cofactor.

References:
PMID 15057822, PMID 22673903, PMID 15489334, PMID 15632090